One subsystem of KBase model GCF_000010165.1, a genome-scale metabolic model of Brevibacillus brevis NBRC 100599: 10 reactions and 21 genes.
The model file names no subsystems; reactions are grouped by the subsystem or pathway that their identifiers have in BiGG, VMH, KEGG or MetaCyc, so a group may be only a fragment of its pathway.

reaction | equation | compartment | EC | gene rule | PMID
nitrite transport in via proton symport, reversible | H+ [extracellular space] + Nitrite [extracellular space] ⇌ H+ [cytosol] + Nitrite [cytosol] | several | - | BBR47_RS23645 | -
Cadmium-translocating P-type ATPase | H2O [cytosol] + ATP [cytosol] + Cd2+ [cytosol] → ADP [cytosol] + Phosphate [cytosol] + H+ [cytosol] + Cd2+ [extracellular space] | several | 3.6.3.3, 3.6.3.46, 3.A.3.-.- | BBR47_RS01970 and BBR47_RS02170 | -
iron (II) transport via ABC system | H2O [cytosol] + ATP [cytosol] + Fe2+ [extracellular space] → ADP [cytosol] + Phosphate [cytosol] + H+ [cytosol] + Fe2+ [cytosol] | several | - | BBR47_RS25630 and BBR47_RS25625 | -
phosphate-transporting ATPase | H2O [cytosol] + ATP [cytosol] + Phosphate [extracellular space] ⇌ ADP [cytosol] + 2 Phosphate [cytosol] + H+ [cytosol] | several | 3.6.3.27, 3.A.1.7.-, 7.3.2.1 | BBR47_RS02695 and BBR47_RS02680 and BBR47_RS02670 and BBR47_RS02675 and BBR47_RS07675 and BBR47_RS02665 | -
zinc transport via ABC system | H2O [cytosol] + ATP [cytosol] + Zn2+ [extracellular space] → ADP [cytosol] + Phosphate [cytosol] + Zn2+ [cytosol] + H+ [cytosol] | several | 3.A.1.15.-, 7.2.2.s | BBR47_RS00805 and BBR47_RS00795 and BBR47_RS00800 | -
K(+)-importing ATPase | H2O [cytosol] + ATP [cytosol] + K+ [extracellular space] → ADP [cytosol] + Phosphate [cytosol] + H+ [cytosol] + K+ [cytosol] | several | 3.6.3.10, 3.6.3.12, 7.2.2.d | BBR47_RS02215 or BBR47_RS02210 or BBR47_RS02220 | -
sulfate-transporting ATPase | H2O [cytosol] + ATP [cytosol] + Sulfate [extracellular space] → ADP [cytosol] + Phosphate [cytosol] + Sulfate [cytosol] + H+ [cytosol] | several | 3.6.3.25 | BBR47_RS13030 and BBR47_RS13040 and BBR47_RS13025 and BBR47_RS13035 | -
ATP phosphohydrolase (ferric-ion-transporting) | H2O [cytosol] + ATP [cytosol] + fe3 [extracellular space] → ADP [cytosol] + Phosphate [cytosol] + H+ [cytosol] + fe3 [cytosol] | several | 3.6.3.30, 7.2.2.e | - | -
Mercury (Hg+2) ABC transporter | H2O [cytosol] + ATP [cytosol] + Hg2+ [cytosol] → ADP [cytosol] + Phosphate [cytosol] + H+ [cytosol] + Hg2+ [extracellular space] | several | - | BBR47_RS01970 and BBR47_RS02170 | -
thiosulfate transport via ABC system | H2O [cytosol] + ATP [cytosol] + H2S2O3 [extracellular space] → ADP [cytosol] + Phosphate [cytosol] + H+ [cytosol] + H2S2O3 [cytosol] | several | 3.6.3.25, 7.3.2.d | BBR47_RS13025 or BBR47_RS13040 | -

Genes: BBR47_RS23645, BBR47_RS01970, BBR47_RS02170, BBR47_RS25630, BBR47_RS25625, BBR47_RS02695, BBR47_RS02680, BBR47_RS02670, BBR47_RS02675, BBR47_RS07675, BBR47_RS02665, BBR47_RS00805, BBR47_RS00795, BBR47_RS00800, BBR47_RS02215, BBR47_RS02210, BBR47_RS02220, BBR47_RS13030, BBR47_RS13040, BBR47_RS13025, BBR47_RS13035

Subsystem: Inorganic Ion Transport and Metabolism